Valine, leucine and isoleucine degradation in an organism or community that the file does not name
Subsystem of GCF_000008765.1-checkpoint (canc1993/cheshire-gapfilling), a genome-scale metabolic model of an organism or community that the file does not name. It holds 5 reactions and 1 gene.
The model file names no subsystems; reactions are grouped by the subsystem or pathway that their identifiers have in BiGG, VMH, KEGG or MetaCyc, so a group may be only a fragment of its pathway.

1. 3-hydroxyacyl-CoA dehydratase (3-hydroxyisobutyryl-CoA) (mitochondria) (ECOAH12), EC 4.2.1.17
   H2O + 2-Methylprop-2-enoyl-CoA => (S)-3-Hydroxyisobutyryl-CoA  (cytosol)

2. 2 Methylprop 2 enoyl CoA  2 Methylbut 2 enoyl CoA (ECOAH9ir), EC 4.2.1.17
   H2O + Trans-2-Methylbut-2-enoyl-CoA <=> (S)-3-Hydroxy-2-methylbutyryl-CoA  (cytosol)
   Genes: NP_349318.1

3. 3 hydroxyacyl CoA dehydrogenase  2 Methylacetoacetyl CoA (HACD9), EC 1.1.1.35
   NAD+ + (S)-3-Hydroxy-2-methylbutyryl-CoA <=> H+ + NADH + 2-Methyl-3-acetoacetyl-CoA  (cytosol)

4. 2-Methylacetyl-CoA thiolase (MACCOAT), EC 2.3.1.9
   CoA + 2-Methyl-3-acetoacetyl-CoA => Acetyl-CoA + Propanoyl-CoA  (cytosol)

5. 2-oxoisovalerate dehydrogenase (acylating; 4-methyl-2-oxopentaoate) (OIVD1r), EC 1.2.1.25
   4-Methyl-2-oxopentanoate + CoA + NAD+ => CO2 + NADH + Isovaleryl-CoA  (cytosol)